glycine betaine degradation III in an organism or community that the file does not name
Subsystem of GCA_001025215.1 (dienerlab/2026_strain_course), a genome-scale metabolic model of an organism or community that the file does not name. It holds 4 reactions and 3 genes.

1. 2-iminopropanoate deaminase (rxn44493_c0), EC 3.5.99.10
   H2O + 2-iminiopropanoate -> Pyruvate + NH3  (cytosol)

2. L-serine ammonia-lyase (rxn00165_c0), EC 4.3.1.19
   L-Serine -> Pyruvate + NH3  (cytosol)
   Genes: AP012330_1_1780 or AP012330_1_1795

3. 5,10-Methylenetetrahydrofolate:glycine hydroxymethyltransferase (rxn00692_c0), EC 2.1.2.1
   H2O + Glycine + 5-10-Methylenetetrahydrofolate <-> L-Serine + Tetrahydrofolate  (cytosol)
   Genes: AP012330_1_1001

4. 5,10-methylenetetrahydromethanopterin:glycine hydroxymethyltransferase (rxn15964_c0), EC 2.1.2.1
   L-Serine + H4MPT -> H2O + Glycine + 5,10-Methylenetetrahydromethanopterin  (cytosol)
   Genes: AP012330_1_1001 Closed in the default model.

Genes: AP012330_1_1780, AP012330_1_1795, AP012330_1_1001